AGORA2 Streptococcus mutans U138: Alanine and aspartate metabolism
Organism: Streptococcus mutans U138
8 reactions and 13 genes.

1. Alanine Racemase, EC 5.1.1.1
   L-alanine <=> D-alanine  (cytosol)
   Genes: WP_002264942.1 or SMU60_RS03590
   Rhea 20252; KEGG R00401; MetaNetX MNXR95693

2. D-alanine--D-alanine ligase (EC 6.3.2.4)
   2 D-alanine + ATP => ADP + D-Alanyl-D-alanine + H+ + phosphate  (cytosol)
   MetaNetX MNXR614

3. N-Acetyl-L-Aspartate Amidohydrolase, EC 3.5.1.15
   N-acetyl-L-aspartate(2-) + H2O => Acetate + L-aspartate  (cytosol)
   Genes: SMU60_RS03635
   MetaNetX MNXR101806

4. Argininosuccinate Synthase, EC 6.3.4.5
   L-aspartate + ATP + L-citrulline => AMP + N(omega)-(L-Arginino)succinate + H+ + Diphosphate  (cytosol)
   Genes: WP_002271220.1 or SMU60_RS03345
   Rhea 10935; KEGG R01954; MetaNetX MNXR95949

5. Argininosuccinate Lyase, EC 4.3.2.1
   N(omega)-(L-Arginino)succinate <=> L-arginine + Fumarate  (cytosol)
   Genes: SMU60_RS03350 or argH
   Rhea 24023; KEGG R01086; MetaNetX MNXR95948

6. Asparagine Synthase (Glutamine-Hydrolysing), EC 6.3.5.4
   L-aspartate + ATP + L-glutamine + H2O => AMP + L-asparagine + L-glutamate + H+ + Diphosphate  (cytosol)
   Rhea 12231; KEGG R00578; MetaNetX MNXR96059

7. L-Asparagine Amidohydrolase / Cyanoamino Acid Metabolism / Nitrogen Metabolism Ec:3.5.1.1 Ec:3.5.1.38
   L-asparagine + H2O => L-aspartate + Ammonium  (cytosol)
   Genes: SMU60_RS03605 or WP_002263467.1
   MetaNetX MNXR81754

8. Aspartate Transaminase, EC 2.6.1.1
   2-Oxoglutarate + L-aspartate <=> L-glutamate + Oxaloacetate  (cytosol)
   Genes: SMU60_RS03065 or WP_002282861.1 or SMU60_RS02645 or SMU60_RS01880
   Rhea 21827; KEGG R00355; MetaNetX MNXR96079

Genes: WP_002264942.1, SMU60_RS03590, SMU60_RS03350, argH, WP_002271220.1, SMU60_RS03345, SMU60_RS03065, WP_002282861.1, SMU60_RS02645, SMU60_RS01880, SMU60_RS03635, SMU60_RS03605, WP_002263467.1